Aminosugar metabolism in Streptococcus mutans TCI 125
Subsystem of AGORA2 Streptococcus mutans TCI 125, a genome-scale metabolic model of Streptococcus mutans TCI 125, version 2.01. It holds 12 reactions and 19 genes.

1. N-Acetylglucosamine Kinase (ACGAMK), EC 2.7.1.59
   N-acetyl-D-glucosamine + ATP => N-acetyl-D-glucosamine 6-phosphate(2-) + ADP + H+  (cytosol)

2. Phosphoacetylglucosamine Mutase (ACGAMPM), EC 5.4.2.3
   N-acetyl-D-glucosamine 6-phosphate(2-) <=> N-Acetyl-D-glucosamine 1-phosphate  (cytosol)
   Genes: K75_RS0105450 or I6L88_RS03340

3. UDP-N-Acetylglucosamine Diphosphorylase (UAGDP), EC 2.7.7.23
   N-Acetyl-D-glucosamine 1-phosphate + H+ + UTP => Diphosphate + UDP-N-acetyl-alpha-D-glucosamine(2-)  (cytosol)
   Genes: (K75_RS0107200 and K75_RS0107200) or (K75_RS0106770 or I6L88_RS02030)

4. UDP-N-acetylglucosamine 2-epimerase (UAG2E), EC 5.1.3.14
   UDP-N-acetyl-alpha-D-glucosamine(2-) <=> UDP-N-acetyl-D-mannosamine  (cytosol)
   Genes: K75_RS0106300 or wecB

5. beta-1,4-N-acetylmannosaminyltransferase (UACMAMAT), EC 2.4.1.187
   UDP-N-acetyl-D-mannosamine + Undecaprenyl diphospho N-acetyl-glucosamine <=> N-Acetyl-beta-D-mannosaminyl-1,4-N-acetyl-D- glucosaminyldiphosphoundecaprenol + H+ + UDP  (cytosol)

6. UDP-N-acetyl-D-glucosamine 2-epimerase (Hydrolysis) (UAG2EMA), EC 3.2.1.183, 5.1.3.14, 5.1.3.7
   H2O + UDP-N-acetyl-alpha-D-glucosamine(2-) <=> N-acetyl-D-mannosamine + H+ + UDP  (cytosol)
   Genes: K75_RS0106300 or wecB

7. UDP-N-Acetylglucosamine 4-Epimerase (UAG4E), EC 5.1.3.7
   UDP-N-acetyl-alpha-D-glucosamine(2-) <=> UDP-N-acetyl-D-galactosamine(2-)  (cytosol)
   Genes: K75_RS0103940 or K75_RS0109010

8. UDP-N-acetylglucosamine 1-carboxyvinyltransferase (EC 2.5.1.7) (UAGCVT_r)
   Phosphoenolpyruvate + UDP-N-acetyl-alpha-D-glucosamine(2-) <=> phosphate + UDP-N-acetyl-3-O-(1-carboxyvinyl)-D-glucosamine  (cytosol)
   Genes: WP_002266964.1 or WP_002266946.1 or K75_RS0106920 or K75_RS0106705

9. N-Acetylglucosamine-6-Phosphate Deacetylase (AGDC), EC 3.5.1.25
   N-acetyl-D-glucosamine 6-phosphate(2-) + H2O => Acetate + D-Glucosamine 6-phosphate  (cytosol)
   Genes: WP_019312492.1 or K75_RS0101910

10. Glucosamine-6-Phosphate Deaminase (G6PDA), EC 3.5.99.6
   D-Glucosamine 6-phosphate + H2O => D-Fructose 6-phosphate + Ammonium  (cytosol)
   Genes: K75_RS0102830 or WP_019804348.1

11. Glutamine-Fructose-6-Phosphate Transaminase (GF6PTA), EC 2.6.1.16
   D-Fructose 6-phosphate + L-glutamine => D-Glucosamine 6-phosphate + L-glutamate  (cytosol)
   Genes: K75_RS0105250 or K75_RS0107970

12. UDPglucosamine 4-epimerase (G4E)
   UDP-glucosamine <=> UDP-galactosamine  (cytosol)
   Genes: K75_RS0109010 or K75_RS0103940

Genes: K75_RS0105450, I6L88_RS03340, WP_019312492.1, K75_RS0101910, K75_RS0109010, K75_RS0103940, K75_RS0102830, WP_019804348.1, K75_RS0105250, K75_RS0107970, K75_RS0106300, wecB, WP_002266964.1, WP_002266946.1, K75_RS0106920, K75_RS0106705, K75_RS0107200, K75_RS0106770, I6L88_RS02030